Thiamine metabolism - Helicobacter pylori Rif2
KEGG pathway hei00730
Organism: Helicobacter pylori Rif2 (Prokaryotes > Bacteria > Campylobacterota > Helicobacter)
Derived from the reference map by orthology, which does not show that the pathway is active here.
Class: Metabolism > Metabolism of cofactors and vitamins

[Thiamine salvage pathway, HMP/HET => TMP (module M00899, complete in this genome)]
1) 5-(2-Hydroxyethyl)-4-methylthiazole => 4-Methyl-5-(2-phosphooxyethyl)thiazole. ATP + 5-(2-Hydroxyethyl)-4-methylthiazole <=> ADP + 4-Methyl-5-(2-phosphooxyethyl)thiazole (R04448, EC 2.7.1.50). Catalysed by hydroxyethylthiazole kinase: C730_04340.
2) New starting compound: 4-Amino-5-hydroxymethyl-2-methylpyrimidine => 4-Amino-2-methyl-5-(phosphooxymethyl)pyrimidine. ATP + 4-Amino-5-hydroxymethyl-2-methylpyrimidine <=> ADP + 4-Amino-2-methyl-5-(phosphooxymethyl)pyrimidine (R03471, EC 2.7.1.49). Catalysed by hydroxymethylpyrimidine/phosphomethylpyrimidine kinase: C730_04335.
3) 4-Amino-2-methyl-5-(phosphooxymethyl)pyrimidine => 4-Amino-5-hydroxymethyl-2-methylpyrimidine diphosphate. ATP + 4-Amino-2-methyl-5-(phosphooxymethyl)pyrimidine <=> ADP + 4-Amino-5-hydroxymethyl-2-methylpyrimidine diphosphate (R04509, EC 2.7.4.7). Catalysed by hydroxymethylpyrimidine/phosphomethylpyrimidine kinase: C730_04335.
4) 4-Amino-5-hydroxymethyl-2-methylpyrimidine diphosphate + 4-Methyl-5-(2-phosphooxyethyl)thiazole => Thiamin monophosphate. 4-Amino-5-hydroxymethyl-2-methylpyrimidine diphosphate + 4-Methyl-5-(2-phosphooxyethyl)thiazole <=> Diphosphate + Thiamin monophosphate (R03223, EC 2.5.1.3). Catalysed by thiamine-phosphate pyrophosphorylase: thiE (C730_04330).

[Further reactions]
- 4-Amino-5-hydroxymethyl-2-methylpyrimidine diphosphate + 2-(2-Carboxy-4-methylthiazol-5-yl)ethyl phosphate => Thiamin monophosphate. 4-Amino-5-hydroxymethyl-2-methylpyrimidine diphosphate + 2-(2-Carboxy-4-methylthiazol-5-yl)ethyl phosphate <=> Thiamin monophosphate + Diphosphate + CO2 (R10712, EC 2.5.1.3). Catalysed by thiamine-phosphate pyrophosphorylase: thiE.
- Thiamine => Thiamin diphosphate. ATP + Thiamine <=> AMP + Thiamin diphosphate (R00619, EC 2.7.6.2). Catalysed by thiamine pyrophosphokinase: C730_06680.
- Thiamin diphosphate => Thiamin triphosphate. Thiamin diphosphate + ADP <=> Thiamin triphosphate + AMP (R11319, EC 2.7.4.3). Catalysed by adenylate kinase: adk (C730_03200).
- Thiamine => 4-Amino-5-hydroxymethyl-2-methylpyrimidine + 5-(2-Hydroxyethyl)-4-methylthiazole. Thiamine + H2O <=> 4-Amino-5-hydroxymethyl-2-methylpyrimidine + 5-(2-Hydroxyethyl)-4-methylthiazole + H+ (R02133, EC 3.5.99.2). Catalysed by thiaminase (transcriptional activator TenA): C730_06660.
- 4-Amino-5-aminomethyl-2-methylpyrimidine => 4-Amino-5-hydroxymethyl-2-methylpyrimidine. 4-Amino-5-aminomethyl-2-methylpyrimidine + H2O <=> 4-Amino-5-hydroxymethyl-2-methylpyrimidine + Ammonia (R09993, EC 3.5.99.2). Catalysed by thiaminase (transcriptional activator TenA): C730_06660.
- D-Glyceraldehyde 3-phosphate + Pyruvate => 1-Deoxy-D-xylulose 5-phosphate. Pyruvate + D-Glyceraldehyde 3-phosphate <=> 1-Deoxy-D-xylulose 5-phosphate + CO2 (R05636, EC 2.2.1.7). Catalysed by 1-deoxy-D-xylulose-5-phosphate synthase: C730_01795.
- [Enzyme]-cysteine + L-Cysteine => [Enzyme]-S-sulfanylcysteine. [Enzyme]-cysteine + L-Cysteine <=> [Enzyme]-S-sulfanylcysteine + L-Alanine (R07460, EC 2.8.1.7). Catalysed by cysteine desulfurase: C730_01110.

[Compounds on the reference map, across all species]
NAD+; Pyridoxal phosphate; Pyruvate; Glycine; Thiamin diphosphate; L-Tyrosine; L-Cysteine; D-Glyceraldehyde 3-phosphate; Thiamine; Thiamin monophosphate; 4-Amino-5-hydroxymethyl-2-methylpyrimidine; Thiamine acetic acid; Thiamin triphosphate; Aminoimidazole ribotide; 5-(2-Hydroxyethyl)-4-methylthiazole; 4-Methyl-5-(2-phosphooxyethyl)thiazole; 4-Amino-2-methyl-5-(phosphooxymethyl)pyrimidine; 4-Amino-5-hydroxymethyl-2-methylpyrimidine diphosphate; Thiamine aldehyde; 1-Deoxy-D-xylulose 5-phosphate; Iminoglycine; Sulfur-carrier protein; [Enzyme]-cysteine; [Enzyme]-S-sulfanylcysteine; Adenylyl-[sulfur-carrier protein]; Thiocarboxy-[sulfur-carrier protein]; N-Formyl-4-amino-5-aminomethyl-2-methylpyrimidine; 2-[(2R,5Z)-2-Carboxy-4-methylthiazol-5(2H)-ylidene]ethyl phosphate; 2-(2-Carboxy-4-methylthiazol-5-yl)ethyl phosphate; 4-Amino-5-aminomethyl-2-methylpyrimidine; ADP-5-ethyl-4-methylthiazole-2-carboxylate

[Modules complete in this genome]
- Thiamine salvage pathway, HMP/HET => TMP (M00899)

[Related pathways]
- Glycolysis / Gluconeogenesis; Purine metabolism; Glycine, serine and threonine metabolism; Cysteine and methionine metabolism; Phenylalanine, tyrosine and tryptophan biosynthesis; Vitamin B6 metabolism
